A KEGG organism pathway
Organism: Enterococcus faecium Aus0004 (Prokaryotes > Bacteria > Bacilli > Enterococcus)
Genes are placed on KEGG's reference pathway by orthology. The organism may not use every step.

Genes
- rpsA (EFAU004_01207): 30S ribosomal protein S1 [K02945]
- rpsB (EFAU004_01728): 30S ribosomal protein S2 [K02967]
- rpsC (EFAU004_00101): 30S ribosomal protein S3 [K02982]
- rpsD (EFAU004_00170): 30S ribosomal protein S4 [K02986]
- rpsE (EFAU004_00112): 30S ribosomal protein S5 [K02988]
- rpsF (EFAU004_00007): 30S ribosomal protein S6 [K02990]
- rpsG (EFAU004_00091): 30S ribosomal protein S7 [K02992]
- rpsH (EFAU004_00109): 30S ribosomal protein S8 [K02994]
- rpsI (EFAU004_02814): 30S ribosomal protein S9 [K02996]
- rpsJ (EFAU004_00094): 30S ribosomal protein S10 [K02946]
- rpsK (EFAU004_00120): 30S ribosomal protein S11 [K02948]
- rpsL (EFAU004_00090): 30S ribosomal protein S12 [K02950]
- rpsM (EFAU004_00119): 30S ribosomal protein S13 [K02952]
- rpsZ (EFAU004_00108): 30S ribosomal protein S14 [K02954]
- rpsN (EFAU004_00222): 30S ribosomal protein S14 [K02954]
- rpsN1 (EFAU004_02768): 30S ribosomal protein S14 [K02954]
- rpsO (EFAU004_00199): 30S ribosomal protein S15 [K02956]
- rpsP (EFAU004_01874): 30S ribosomal protein S16 [K02959]
- rpsQ (EFAU004_00104): 30S ribosomal protein S17 [K02961]
- rpsR (EFAU004_00009): 30S ribosomal protein S18 [K02963]
- rpsS (EFAU004_00099): 30S ribosomal protein S19 [K02965]
- rpsT (EFAU004_01071): 30S ribosomal protein S20 [K02968]
- EFAU004_01998: 30S ribosomal protein S21 [K02970]
- rplA (EFAU004_02451): 50S ribosomal protein L1 [K02863]
- rplB (EFAU004_00098): 50S ribosomal protein L2 [K02886]
- rplC (EFAU004_00095): 50S ribosomal protein L3 [K02906]
- rplD (EFAU004_00096): 50S ribosomal protein L4 [K02926]
- rplE (EFAU004_00107): 50S ribosomal protein L5 [K02931]
- rplF (EFAU004_00110): 50S ribosomal protein L6 [K02933]
- rplL (EFAU004_02449): 50S ribosomal protein L7/L12 [K02935]
- rplI (EFAU004_00016): 50S ribosomal protein L9 [K02939]
- rplJ (EFAU004_02450): 50S ribosomal protein L10 [K02864]
- rplK (EFAU004_02452): 50S ribosomal protein L11 [K02867]
- rplM (EFAU004_02815): 50S ribosomal protein L13 [K02871]
- rplN (EFAU004_00105): 50S ribosomal protein L14 [K02874]
- rplO (EFAU004_00114): 50S ribosomal protein L15 [K02876]
- rplP (EFAU004_00102): 50S ribosomal protein L16 [K02878]
- rplQ (EFAU004_00122): 50S ribosomal protein L17 [K02879]
- rplR (EFAU004_00111): 50S ribosomal protein L18 [K02881]
- rplS (EFAU004_01869): 50S ribosomal protein L19 [K02884]
- rplT (EFAU004_00266): 50S ribosomal protein L20 [K02887]
- rplU (EFAU004_00739): 50S ribosomal protein L21 [K02888]
- rplV (EFAU004_00100): 50S ribosomal protein L22 [K02890]
- rplW (EFAU004_00097): 50S ribosomal protein L23 [K02892]
- rplX (EFAU004_00106): 50S ribosomal protein L24 [K02895]
- rplY (EFAU004_00206): 50S ribosomal protein L25, Ctc-form [K02897]
- rpmA (EFAU004_00741): 50S ribosomal protein L27 [K02899]
- rpmB (EFAU004_00128): 50S ribosomal protein L28 [K02902]
- rpmC (EFAU004_00103): 50S ribosomal protein L29 [K02904]
- rpmD (EFAU004_00113): 50S ribosomal protein L30 [K02907]
- rpmE2 (EFAU004_00698): 50S ribosomal protein L31 [K02909]
- rpmF2 (EFAU004_02767): 50S ribosomal protein L32 [K02911]
- rpmF3 (EFAU004_01288): 50S ribosomal protein L32 [K02911]
- rpmG1 (EFAU004_02765): 50S ribosomal protein L33 [K02913]
- rpmG (EFAU004_01758): 50S ribosomal protein L33 [K02913]
- rpmG2 (EFAU004_02459): 50S ribosomal protein L33 [K02913]
- EFAU004_02867: 50S ribosomal protein L34 [K02914]
- rpmI (EFAU004_00265): 50S ribosomal protein L35 [K02916]
- rpmJ (EFAU004_00118): 50S ribosomal protein L36 [K02919]
- EFAU004_03002: 16S ribosomal RNA [K01977]
- EFAU004_03192: 16S ribosomal RNA [K01977]
- EFAU004_03132: 16S ribosomal RNA [K01977]
- EFAU004_03102: 16S ribosomal RNA [K01977]
- EFAU004_03072: 16S ribosomal RNA [K01977]
- EFAU004_02872: 16S ribosomal RNA [K01977]
- EFAU004_03067: 23S ribosomal RNA [K01980]
- EFAU004_03127: 23S ribosomal RNA [K01980]
- EFAU004_03187: 23S ribosomal RNA [K01980]
- EFAU004_03097: 23S ribosomal RNA [K01980]
- EFAU004_02877: 23S ribosomal RNA [K01980]
- EFAU004_02997: 23S ribosomal RNA [K01980]
- EFAU004_02882: 5S ribosomal RNA [K01985]
- EFAU004_03092: 5S ribosomal RNA [K01985]
- EFAU004_03122: 5S ribosomal RNA [K01985]
- EFAU004_03062: 5S ribosomal RNA [K01985]
- EFAU004_03182: 5S ribosomal RNA [K01985]
- EFAU004_02992: 5S ribosomal RNA [K01985]

This pathway is Ribosome - Enterococcus faecium Aus0004.
KEGG pathway efc03010
Class: Genetic Information Processing > Translation
